One subsystem of cmtKEGG (sysbiomics/Cordyceps_militaris-GEM), a genome-scale metabolic model of an organism or community that the file does not name: 24 reactions and 26 genes.

1. 3-Oxopropanoate:NAD+ oxidoreductase (decarboxylating, CoA-acetylating), EC 1.2.1.18, 1.2.1.27
   NAD+ + CoA + 3-Oxopropanoate ⇌ NADH + CO2 + Acetyl-CoA + H+  (system)
   Genes: CCM_06293
   Note: Included by getKEGGModelFromOrganism (without HMMs)

2. 3-Oxopropanoate:NADP+ oxidoreductase (decarboxylating, CoA-acetylating), EC 1.2.1.18
   NADP+ + CoA + 3-Oxopropanoate ⇌ NADPH + CO2 + Acetyl-CoA + H+  (system)
   Genes: CCM_06293
   Note: Included by getKEGGModelFromOrganism (without HMMs)

3. D-glyceraldehyde-3-phosphate aldose-ketose-isomerase, EC 5.3.1.1
   D-Glyceraldehyde 3-phosphate ⇌ Glycerone phosphate  (system)
   Genes: CCM_01640 or CCM_01674
   Note: Included by getKEGGModelFromOrganism (without HMMs)

4. 1D-myo-inositol 4-phosphate phosphohydrolase, EC 3.1.3.25
   H2O + myo-Inositol 4-phosphate ⇌ Orthophosphate + myo-Inositol  (system)
   Genes: CCM_02973
   Note: Included by getKEGGModelFromOrganism (without HMMs)

5. myo-Inositol:NAD+ 2-oxidoreductase, EC 1.1.1.18
   NAD+ + myo-Inositol ⇌ NADH + H+ + 2,4,6/3,5-Pentahydroxycyclohexanone  (system)
   Genes: CCM_03114
   Note: Included by getKEGGModelFromOrganism (without HMMs)

6. myo-Inositol:oxygen oxidoreductase, EC 1.13.99.1
   Oxygen + myo-Inositol → H2O + D-Glucuronate  (system)
   Genes: CCM_00628
   Note: Included by getKEGGModelFromOrganism (without HMMs)

7. 1D-myo-inositol 3-phosphate phosphohydrolase, EC 3.1.3.25
   H2O + 1D-myo-Inositol 3-phosphate ⇌ Orthophosphate + myo-Inositol  (system)
   Genes: CCM_02973
   Note: Included by getKEGGModelFromOrganism (without HMMs)

8. CDP-diacylglycerol:myo-inositol 3-phosphatidyltransferase, EC 2.7.8.11
   myo-Inositol + CDP-diacylglycerol ⇌ CMP + 1-Phosphatidyl-D-myo-inositol  (system)
   Genes: CCM_05258
   Note: Included by getKEGGModelFromOrganism (without HMMs)

9. 1-Phosphatidyl-D-myo-inositol inositolphosphohydrolase, EC 3.1.4.3, 3.1.4.11, 4.6.1.13
   H2O + 1-Phosphatidyl-D-myo-inositol → 1,2-Diacyl-sn-glycerol + Inositol 1-phosphate  (system)
   Genes: CCM_04826 or CCM_08292 or CCM_08305 or CCM_08323 or CCM_02309 or CCM_09301 or CCM_07897
   Note: Included by getKEGGModelFromOrganism (without HMMs)

10. 1-Phosphatidyl-1D-myo-inositol-4,5-bisphosphate inositoltrisphosphohydrolase, EC 3.1.4.11
   H2O + 1-Phosphatidyl-D-myo-inositol 4,5-bisphosphate ⇌ 1,2-Diacyl-sn-glycerol + D-myo-Inositol 1,4,5-trisphosphate  (system)
   Genes: CCM_07897
   Note: Included by getKEGGModelFromOrganism (without HMMs)

11. ATP:1D-myo-inositol-1,4,5-trisphosphate 6-phosphotransferase, EC 2.7.1.151
   ATP + D-myo-Inositol 1,4,5-trisphosphate → ADP + 1D-myo-Inositol 1,4,5,6-tetrakisphosphate  (system)
   Genes: CCM_08832
   Note: Included by getKEGGModelFromOrganism (without HMMs)

12. ATP:1D-myo-inositol-1,4,5,6-tetrakisphosphate 3-phosphotransferase, EC 2.7.1.151
   ATP + 1D-myo-Inositol 1,4,5,6-tetrakisphosphate → ADP + 1D-myo-Inositol 1,3,4,5,6-pentakisphosphate  (system)
   Genes: CCM_08832
   Note: Included by getKEGGModelFromOrganism (without HMMs)

13. ATP:1D-myo-inositol-1,3,4,6-tetrakisphosphate 5-phosphotransferase, EC 2.7.1.140
   ATP + 1D-myo-Inositol 1,3,4,6-tetrakisphosphate ⇌ ADP + 1D-myo-Inositol 1,3,4,5,6-pentakisphosphate  (system)
   Genes: CCM_08832
   Note: Included by getKEGGModelFromOrganism (without HMMs)

14. ATP:1D-myo-inositol 1,3,4,5,6-pentakisphosphate 2-phosphotransferase, EC 2.7.1.158
   ADP + Phytic acid ⇌ ATP + 1D-myo-Inositol 1,3,4,5,6-pentakisphosphate  (system)
   Genes: CCM_01434
   Note: Included by getKEGGModelFromOrganism (without HMMs)

15. 1D-myo-inositol 1-phosphate phosphohydrolase, EC 3.1.3.25
   H2O + Inositol 1-phosphate → Orthophosphate + myo-Inositol  (system)
   Genes: CCM_02973
   Note: Included by getKEGGModelFromOrganism (without HMMs)

16. ATP:1-Phosphatidyl-1D-myo-inositol 4-phosphotransferase, EC 2.7.1.67
   ATP + 1-Phosphatidyl-D-myo-inositol ⇌ ADP + 1-Phosphatidyl-1D-myo-inositol 4-phosphate  (system)
   Genes: CCM_06818 or CCM_02448 or CCM_07525
   Note: Included by getKEGGModelFromOrganism (without HMMs)

17. ATP:1-phosphatidyl-1D-myo-inositol-4-phosphate 5-phosphotransferase, EC 2.7.1.68
   ATP + 1-Phosphatidyl-1D-myo-inositol 4-phosphate ⇌ ADP + 1-Phosphatidyl-D-myo-inositol 4,5-bisphosphate  (system)
   Genes: CCM_01361
   Note: Included by getKEGGModelFromOrganism (without HMMs)

18. Phosphatidyl-myo-inositol-4,5-bisphosphate 4-phosphohydrolase, EC 3.1.3.36
   H2O + 1-Phosphatidyl-D-myo-inositol 4,5-bisphosphate ⇌ Orthophosphate + 1-Phosphatidyl-1D-myo-inositol 4-phosphate  (system)
   Genes: CCM_09079 or CCM_06956
   Note: Included by getKEGGModelFromOrganism (without HMMs)

19. R11680, EC 3.1.3.-
   H2O + 1-Phosphatidyl-1D-myo-inositol 4-phosphate ⇌ Orthophosphate + 1-Phosphatidyl-D-myo-inositol  (system)
   Genes: CCM_04116
   Note: Included by getKEGGModelFromOrganism (without HMMs)

20. ATP:1-phosphatidyl-1D-myo-inositol 3-phosphotransferase, EC 2.7.1.137, 2.7.1.154
   ATP + 1-Phosphatidyl-D-myo-inositol ⇌ ADP + 1-Phosphatidyl-1D-myo-inositol 3-phosphate  (system)
   Genes: CCM_03362
   Note: Included by getKEGGModelFromOrganism (without HMMs)

21. ATP:1-phosphatidyl-1D-myo-inositol-3-phosphate 5-phosphotransferase, EC 2.7.1.150
   ATP + 1-Phosphatidyl-1D-myo-inositol 3-phosphate → ADP + 1-Phosphatidyl-1D-myo-inositol 3,5-bisphosphate  (system)
   Genes: CCM_07600
   Note: Included by getKEGGModelFromOrganism (without HMMs)

22. 1D-myo-inositol-3-phosphate lyase (isomerizing), EC 5.5.1.4
   D-Glucose 6-phosphate ⇌ 1D-myo-Inositol 3-phosphate  (system)
   Genes: CCM_08408
   Note: Included by getKEGGModelFromOrganism (without HMMs)

23. 1-phosphatidyl-1D-myo-inositol-3,4,5-trisphosphate 5-phosphohydrolase, EC 3.1.3.36, 3.1.3.86
   H2O + Phosphatidylinositol-3,4,5-trisphosphate → Orthophosphate + 1-Phosphatidyl-1D-myo-inositol 3,4-bisphosphate  (system)
   Genes: CCM_09079 or CCM_06956
   Note: Included by getKEGGModelFromOrganism (without HMMs)

24. 1D-chiro-inositol:NAD+ oxidoreductase, EC 1.1.1.369
   NAD+ + 1D-chiro-Inositol ⇌ NADH + H+ + 1-Keto-D-chiro-inositol  (system)
   Genes: CCM_03114
   Note: Included by getKEGGModelFromOrganism (without HMMs)

Subsystem: Inositol phosphate metabolism